Cardiolipin Biosynthesis CL(18:3(6Z,9Z,12Z)/18:3(6Z,9Z,12Z)/20:0/20:0) (SMP0082035, PW083051)

Organism: Arabidopsis thaliana
Category: Metabolite Pathway / Metabolic

Summary:
Cardiolipin (CL) is an important component of the inner mitochondrial membrane, and it is essential for the optimal function of numerous enzymes that are involved in mitochondrial energy metabolism (Wikipedia). Cardiolipin biosynthesis occurs mainly in the mitochondria. All membrane-localized enzymes are coloured dark green in the image. First, dihydroxyacetone phosphate (or glycerone phosphate) from glycolysis is used by the chloroplastic enzyme glycerol-3-phosphate dehydrogenase [NAD(+)] to synthesize sn-glycerol 3-phosphate. Second, the mitochondrial enzyme glycerol-3-phosphate acyltransferase esterifies an acyl-group to the sn-1 position of sn-glycerol 3-phosphate to form 1-acyl-sn-glycerol 3-phosphate (lysophosphatidic acid or LPA). Third, the enzyme 1-acyl-sn-glycerol-3-phosphate acyltransferase converts LPA into phosphatidic acid (PA or 1,2-diacyl-sn-glycerol 3-phosphate) by esterifying an acyl-group to the sn-2 position of the glycerol backbone. PA is then transferred to the inner mitochondrial membrane to continue cardiolipin synthesis. Fourth, magnesium-dependent phosphatidate cytidylyltransferase catalyzes the conversion of PA into CDP-diacylglycerol. Fifth, CDP-diacylglycerol--glycerol-3-phosphate 3-phosphatidyltransferase synthesizes phosphatidylglycerophosphate (PGP). Sixth, phosphatidylglycerophosphatase and protein-tyrosine phosphatase dephosphorylates PGP to form phosphatidylglycerol (PG). Last, cardiolipin synthase catalyzes the synthesis of cardiolipin by transferring a phosphatidyl group from a second CDP-diacylglycerol to PG. It requires a divalent metal cation cofactor.

Steps:
1. NADH + Dihydroxyacetone phosphate + Hydrogen Ion => NAD + Glycerol 3-phosphate; catalysed by Glycerol-3-phosphate dehydrogenase [NAD(+)], chloroplastic (DHAPRD)
2. gamma-Linolenoyl-CoA + Glycerol 3-phosphate => Coenzyme A + LPA(18:3(6Z,9Z,12Z)/0:0); catalysed by glycerol-3-phosphate acyltransferase 1 (GPAT1)
3. LPA(18:3(6Z,9Z,12Z)/0:0) + gamma-Linolenoyl-CoA => Coenzyme A + PA(18:3(6Z,9Z,12Z)/18:3(6Z,9Z,12Z)); catalysed by 1-acyl-sn-glycerol-3-phosphate acyltransferase 3 (LPAT3)
4. Transport: PA(18:3(6Z,9Z,12Z)/18:3(6Z,9Z,12Z)) [Mitochondrial Outer Membrane] => PA(18:3(6Z,9Z,12Z)/18:3(6Z,9Z,12Z)) [Mitochondrial Inner Membrane]
5. Cytidine triphosphate + PA(18:3(6Z,9Z,12Z)/18:3(6Z,9Z,12Z)) => CDP-DG(18:3(6Z,9Z,12Z)/18:3(6Z,9Z,12Z)) + Pyrophosphate; catalysed by Phosphatidate cytidylyltransferase 1 (CDS1); EC 2.7.7.41
6. CDP-DG(18:3(6Z,9Z,12Z)/18:3(6Z,9Z,12Z)) + Glycerol 3-phosphate => Cytidine monophosphate + PGP(18:3(6Z,9Z,12Z)/18:3(6Z,9Z,12Z)); catalysed by CDP-diacylglycerol--glycerol-3-phosphate 3-phosphatidyltransferase 1, chloroplastic (PGP1); EC 2.7.8.5
7. Water + PGP(18:3(6Z,9Z,12Z)/18:3(6Z,9Z,12Z)) => PG(18:3(6Z,9Z,12Z)/18:3(6Z,9Z,12Z)) + Phosphate; catalysed by Putative dual specificity protein phosphatase DSP8 (AT2G35680)
8. CDP-DG(20:0/20:0) + PG(18:3(6Z,9Z,12Z)/18:3(6Z,9Z,12Z)) => Cytidine monophosphate + CL(18:3(6Z,9Z,12Z)/18:3(6Z,9Z,12Z)/20:0/20:0); catalysed by Cardiolipin synthase (CMP-forming), mitochondrial (CLS)

Linked pathways:
Glycolysis via Dihydroxyacetone phosphate

Proteins:
Cardiolipin synthase (CMP-forming), mitochondrial (CLS, Q93YW7); Phosphatidate cytidylyltransferase 1 (CDS1, O04928); 1-acyl-sn-glycerol-3-phosphate acyltransferase 3 (LPAT3, Q9SYC8); Putative dual specificity protein phosphatase DSP8 (AT2G35680, Q9ZQP1); glycerol-3-phosphate acyltransferase 1 (GPAT1, Q9SHJ5); CDP-diacylglycerol--glycerol-3-phosphate 3-phosphatidyltransferase 1, chloroplastic (PGP1, O80952); Glycerol-3-phosphate dehydrogenase [NAD(+)] 1, chloroplastic (DHAPRD, Q9SCX9)

Metabolites:
CDP-DG(18:3(6Z,9Z,12Z)/18:3(6Z,9Z,12Z)); CDP-DG(20:0/20:0); CL(18:3(6Z,9Z,12Z)/18:3(6Z,9Z,12Z)/20:0/20:0); Coenzyme A; Cytidine monophosphate; Cytidine triphosphate; Dihydroxyacetone phosphate; Glycerol 3-phosphate; Hydrogen Ion; LPA(18:3(6Z,9Z,12Z)/0:0); NAD; NADH; PA(18:3(6Z,9Z,12Z)/18:3(6Z,9Z,12Z)); PG(18:3(6Z,9Z,12Z)/18:3(6Z,9Z,12Z)); PGP(18:3(6Z,9Z,12Z)/18:3(6Z,9Z,12Z)); Phosphate; Pyrophosphate; Water; gamma-Linolenoyl-CoA

References:
PMID 22409430, PMID 22303259, PMID 9628582, PMID 27862469, PMID 14593172, PMID 12897259, PMID 11130712, PMID 14993207, PMID 9085581, PMID 12068104, PMID 10617197